A KEGG organism pathway
Organism: Avibacterium volantium (Prokaryotes > Bacteria > other Gammaproteobacteria > Avibacterium) (part 2 of 6)
The steps and any description are KEGG's general ones. This genome's genes are matched to them by orthology.

## Reaction sequence 8
7. 2,3,2'3'-Tetrakis(3-hydroxytetradecanoyl)-D-glucosaminyl-1,6-beta-D-glucosamine 1,4'-bisphosphate <=> 3-Deoxy-D-manno-octulosonyl-lipid IV(A). 2,3,2'3'-Tetrakis(3-hydroxytetradecanoyl)-D-glucosaminyl-1,6-beta-D-glucosamine 1,4'-bisphosphate + CMP-3-deoxy-D-manno-octulosonate <=> 3-Deoxy-D-manno-octulosonyl-lipid IV(A) + CMP (R04658, EC 2.4.99.12). Catalysed by 3-deoxy-D-manno-octulosonic-acid transferase: waaA (NCTC3438_00251).
8. 3-Deoxy-D-manno-octulosonyl-lipid IV(A) <=> KDO2-lipid IVA. 3-Deoxy-D-manno-octulosonyl-lipid IV(A) + CMP-3-deoxy-D-manno-octulosonate <=> KDO2-lipid IVA + CMP (R05074, EC 2.4.99.13). Catalysed by 3-deoxy-D-manno-octulosonic-acid transferase: waaA.
9. KDO2-lipid IVA <=> Lauroyl-KDO2-lipid IV(A). Dodecanoyl-[acyl-carrier protein] + KDO2-lipid IVA <=> Lauroyl-KDO2-lipid IV(A) + Acyl-carrier protein (R05146, EC 2.3.1.241). Catalysed by Kdo2-lipid IVA lauroyltransferase/acyltransferase: htrB (NCTC3438_01159).
10. Lauroyl-KDO2-lipid IV(A) <=> KDO2-lipid A. Tetradecanoyl-[acp] + Lauroyl-KDO2-lipid IV(A) <=> KDO2-lipid A + Acyl-carrier protein (R05075, EC 2.3.1.243). Catalysed by lauroyl-Kdo2-lipid IVA myristoyltransferase: msbB (NCTC3438_01132).

## Reaction sequence 9
1. alpha-D-Glucose <=> alpha-D-Glucose 6-phosphate. ATP + alpha-D-Glucose <=> ADP + alpha-D-Glucose 6-phosphate (R01786, EC 2.7.1.2). Catalysed by glucokinase: glcK (NCTC3438_00294).
2. alpha-D-Glucose 6-phosphate <=> D-Fructose 6-phosphate. Reaction R13199 (pgi), as in step 9 of reaction sequence 4.
3. D-Fructose 6-phosphate <=> D-Fructose 1,6-bisphosphate. ATP + D-Fructose 6-phosphate <=> ADP + D-Fructose 1,6-bisphosphate (R00756, EC 2.7.1.11). Catalysed by 6-phosphofructokinase 1: pfkA (NCTC3438_02000).
4. D-Fructose 1,6-bisphosphate <=> Glycerone phosphate + D-Glyceraldehyde 3-phosphate (R01068, EC 4.1.2.13). Catalysed by fructose-bisphosphate aldolase, class II: fbaA (NCTC3438_00530).
5. Glycerone phosphate <=> D-Glyceraldehyde 3-phosphate. D-Glyceraldehyde 3-phosphate <=> Glycerone phosphate (R01015, EC 5.3.1.1). Catalysed by triosephosphate isomerase (TIM): tpiA (NCTC3438_00295).
6. D-Glyceraldehyde 3-phosphate <=> 3-Phospho-D-glyceroyl phosphate. D-Glyceraldehyde 3-phosphate + Orthophosphate + NAD+ <=> 3-Phospho-D-glyceroyl phosphate + NADH + H+ (R01061, EC 1.2.1.12). Catalysed by glyceraldehyde 3-phosphate dehydrogenase (phosphorylating): gapA (NCTC3438_02050).
7. 3-Phospho-D-glyceroyl phosphate <=> 3-Phospho-D-glycerate. ATP + 3-Phospho-D-glycerate <=> ADP + 3-Phospho-D-glyceroyl phosphate (R01512, EC 2.7.2.3). Catalysed by phosphoglycerate kinase: pgk (NCTC3438_00529).
8. 3-Phospho-D-glycerate <=> 2-Phospho-D-glycerate. 2-Phospho-D-glycerate <=> 3-Phospho-D-glycerate (R01518, EC 5.4.2.11). Catalysed by 2,3-bisphosphoglycerate-dependent phosphoglycerate mutase: gpmA (NCTC3438_00567).
9. 2-Phospho-D-glycerate <=> Phosphoenolpyruvate. 2-Phospho-D-glycerate <=> Phosphoenolpyruvate + H2O (R00658, EC 4.2.1.11). Catalysed by enolase 1/2/3: eno (NCTC3438_00598).
10. Phosphoenolpyruvate <=> Pyruvate. ATP + Pyruvate <=> ADP + Phosphoenolpyruvate (R00200, EC 2.7.1.40). Catalysed by pyruvate kinase: pykA (NCTC3438_01148).

## Reaction sequence 10
1. L-Aspartate <=> 4-Phospho-L-aspartate. ATP + L-Aspartate <=> ADP + 4-Phospho-L-aspartate (R00480, EC 2.7.2.4). Catalysed by aspartate kinase: lysC (NCTC3438_01875); bifunctional aspartokinase / homoserine dehydrogenase 1: thrA (NCTC3438_01070).
2. 4-Phospho-L-aspartate <=> L-Aspartate 4-semialdehyde. L-Aspartate 4-semialdehyde + Orthophosphate + NADP+ <=> 4-Phospho-L-aspartate + NADPH + H+ (R02291, EC 1.2.1.11). Catalysed by aspartate-semialdehyde dehydrogenase: asd (NCTC3438_00481).
3. L-Aspartate 4-semialdehyde <=> (2S,4S)-4-Hydroxy-2,3,4,5-tetrahydrodipicolinate. L-Aspartate 4-semialdehyde + Pyruvate <=> (2S,4S)-4-Hydroxy-2,3,4,5-tetrahydrodipicolinate + H2O (R10147, EC 4.3.3.7). Catalysed by 4-hydroxy-tetrahydrodipicolinate synthase: dapA (NCTC3438_00840).
4. (2S,4S)-4-Hydroxy-2,3,4,5-tetrahydrodipicolinate <=> 2,3,4,5-Tetrahydrodipicolinate. 2,3,4,5-Tetrahydrodipicolinate + NAD+ + H2O <=> (2S,4S)-4-Hydroxy-2,3,4,5-tetrahydrodipicolinate + NADH + H+ (R04198, EC 1.17.1.8). Catalysed by 4-hydroxy-tetrahydrodipicolinate reductase: dapB (NCTC3438_01291). Alternatively: 2,3,4,5-Tetrahydrodipicolinate + NADP+ + H2O <=> (2S,4S)-4-Hydroxy-2,3,4,5-tetrahydrodipicolinate + NADPH + H+ (R04199, EC 1.17.1.8). Catalysed by 4-hydroxy-tetrahydrodipicolinate reductase: dapB.
5. 2,3,4,5-Tetrahydrodipicolinate <=> N-Succinyl-2-L-amino-6-oxoheptanedioate. Succinyl-CoA + 2,3,4,5-Tetrahydrodipicolinate + H2O <=> CoA + N-Succinyl-2-L-amino-6-oxoheptanedioate (R04365, EC 2.3.1.117). Catalysed by 2,3,4,5-tetrahydropyridine-2,6-dicarboxylate N-succinyltransferase: dapD (NCTC3438_01322).
6. N-Succinyl-2-L-amino-6-oxoheptanedioate <=> N-Succinyl-LL-2,6-diaminoheptanedioate. N-Succinyl-LL-2,6-diaminoheptanedioate + 2-Oxoglutarate <=> N-Succinyl-2-L-amino-6-oxoheptanedioate + L-Glutamate (R04475, EC 2.6.1.17). Catalysed by acetylornithine/N-succinyldiaminopimelate aminotransferase: argD_1 (NCTC3438_00742), argD_2 (NCTC3438_00849).
7. N-Succinyl-LL-2,6-diaminoheptanedioate <=> LL-2,6-Diaminoheptanedioate. N-Succinyl-LL-2,6-diaminoheptanedioate + H2O <=> Succinate + LL-2,6-Diaminoheptanedioate (R02734, EC 3.5.1.18). Catalysed by succinyl-diaminopimelate desuccinylase: dapE (NCTC3438_01074).
8. LL-2,6-Diaminoheptanedioate <=> meso-2,6-Diaminoheptanedioate (R02735, EC 5.1.1.7). Catalysed by diaminopimelate epimerase: dapF (NCTC3438_00059).
9. meso-2,6-Diaminoheptanedioate <=> L-Lysine. meso-2,6-Diaminoheptanedioate <=> L-Lysine + CO2 (R00451, EC 4.1.1.20). Catalysed by diaminopimelate decarboxylase: lysA (NCTC3438_00343).

## Reaction sequence 11 (genes listed for only part of it)
1. L-Aspartate <=> 4-Phospho-L-aspartate. Reaction R00480 (lysC, thrA), as in step 1 of reaction sequence 10.
2. 4-Phospho-L-aspartate <=> L-Aspartate 4-semialdehyde. Reaction R02291 (asd), as in step 2 of reaction sequence 10.
3. L-Aspartate 4-semialdehyde <=> L-Homoserine. L-Homoserine + NAD+ <=> L-Aspartate 4-semialdehyde + NADH + H+ (R01773, EC 1.1.1.3). Catalysed by bifunctional aspartokinase / homoserine dehydrogenase 1: thrA. Alternatively: L-Homoserine + NADP+ <=> L-Aspartate 4-semialdehyde + NADPH + H+ (R01775, EC 1.1.1.3). Catalysed by bifunctional aspartokinase / homoserine dehydrogenase 1: thrA.
4. L-Homoserine <=> O-Succinyl-L-homoserine. Succinyl-CoA + L-Homoserine <=> CoA + O-Succinyl-L-homoserine (R01777, EC 2.3.1.46). Catalysed by homoserine O-acetyltransferase/O-succinyltransferase: metX (NCTC3438_01553).
5. O-Succinyl-L-homoserine <=> L-Cystathionine. O-Succinyl-L-homoserine + L-Cysteine <=> L-Cystathionine + Succinate (R03260, EC 2.5.1.48). Catalysed by cystathionine gamma-synthase: metI_2 (NCTC3438_01090).
6. From the product of step 3: L-Homoserine <=> O-Phospho-L-homoserine. ATP + L-Homoserine <=> ADP + O-Phospho-L-homoserine (R01771, EC 2.7.1.39). Catalysed by homoserine kinase: thrB (NCTC3438_01071).
7. O-Phospho-L-homoserine <=> L-Cystathionine. Reaction R13363. No gene is listed for this step.
8. L-Cystathionine <=> L-Homocysteine. L-Cystathionine + H2O <=> L-Homocysteine + Ammonia + Pyruvate (R01286, EC 4.4.1.13). Catalysed by cysteine-S-conjugate beta-lyase: metC (NCTC3438_01661); cysteine-S-conjugate beta-lyase: patB (NCTC3438_00541).
9. L-Homocysteine <=> L-Methionine. 5-Methyltetrahydrofolate + L-Homocysteine <=> Tetrahydrofolate + L-Methionine (R00946, EC 2.1.1.13). Catalysed by 5-methyltetrahydrofolate--homocysteine methyltransferase: metH (NCTC3438_01600). Alternatively: 5-Methyltetrahydropteroyltri-L-glutamate + L-Homocysteine <=> Tetrahydropteroyltri-L-glutamate + L-Methionine (R04405, EC 2.1.1.14). Catalysed by 5-methyltetrahydropteroyltriglutamate--homocysteine methyltransferase: metE_2 (NCTC3438_01721).

## Reaction sequence 12
1. L-Glutamate <=> L-Glutamyl-tRNA(Glu). tRNA(Glu) + L-Glutamate + ATP <=> L-Glutamyl-tRNA(Glu) + Diphosphate + AMP (R05578, EC 6.1.1.17). Catalysed by glutamyl-tRNA synthetase: gltX (NCTC3438_00640).
2. L-Glutamyl-tRNA(Glu) <=> (S)-4-Amino-5-oxopentanoate. L-Glutamyl-tRNA(Glu) + NADPH + H+ <=> (S)-4-Amino-5-oxopentanoate + tRNA(Glu) + NADP+ (R04109, EC 1.2.1.70). Catalysed by glutamyl-tRNA reductase: hemA (NCTC3438_01298).
3. (S)-4-Amino-5-oxopentanoate <=> 5-Aminolevulinate. 5-Aminolevulinate <=> (S)-4-Amino-5-oxopentanoate (R02272, EC 5.4.3.8). Catalysed by glutamate-1-semialdehyde 2,1-aminomutase: hemL (NCTC3438_01025).
4. 5-Aminolevulinate <=> Porphobilinogen. 2 5-Aminolevulinate <=> Porphobilinogen + 2 H2O (R00036, EC 4.2.1.24). Catalysed by porphobilinogen synthase: hemB (NCTC3438_00819).
5. Porphobilinogen <=> Hydroxymethylbilane. 4 Porphobilinogen + H2O <=> Hydroxymethylbilane + 4 Ammonia (R00084, EC 2.5.1.61). Catalysed by hydroxymethylbilane synthase: hemC (NCTC3438_00188).
6. Hydroxymethylbilane <=> Uroporphyrinogen III. Hydroxymethylbilane <=> Uroporphyrinogen III + H2O (R03165, EC 4.2.1.75). Catalysed by uroporphyrinogen-III synthase: NCTC3438_00187.
7. Uroporphyrinogen III <=> Coproporphyrinogen III. Uroporphyrinogen III <=> Coproporphyrinogen III + 4 CO2 (R03197, EC 4.1.1.37). Catalysed by uroporphyrinogen decarboxylase: hemE (NCTC3438_00470).
8. Coproporphyrinogen III <=> Protoporphyrinogen IX. Coproporphyrinogen III + 2 S-Adenosyl-L-methionine <=> Protoporphyrinogen IX + 2 CO2 + 2 L-Methionine + 2 5'-Deoxyadenosine (R06895, EC 1.3.98.3). Catalysed by oxygen-independent coproporphyrinogen III oxidase: hemN_1 (NCTC3438_00041).
9. Protoporphyrinogen IX <=> Protoporphyrin. Protoporphyrinogen IX + 3 Quinone <=> Protoporphyrin + 3 Hydroquinone (R09489, EC 1.3.5.3). Catalysed by menaquinone-dependent protoporphyrinogen oxidase: hemG (NCTC3438_00571).
10. Protoporphyrin <=> Heme. Protoporphyrin + Fe2+ <=> Heme + 2 H+ (R00310, EC 4.98.1.1). Catalysed by protoporphyrin/coproporphyrin ferrochelatase: hemH (NCTC3438_01649).

## Reaction sequence 13
1. Malonyl-[acyl-carrier protein] <=> Malonyl-[acp] methyl ester. S-Adenosyl-L-methionine + Malonyl-[acyl-carrier protein] <=> S-Adenosyl-L-homocysteine + Malonyl-[acp] methyl ester (R09543, EC 2.1.1.197). Catalysed by malonyl-CoA O-methyltransferase: bioC (NCTC3438_02125).
2. Malonyl-[acp] methyl ester <=> 3-Ketoglutaryl-[acp] methyl ester. Malonyl-[acp] methyl ester + Malonyl-[acyl-carrier protein] <=> 3-Ketoglutaryl-[acp] methyl ester + CO2 + Acyl-carrier protein (R10115, EC 2.3.1.179, 2.3.1.41). Catalysed by 3-oxoacyl-[acyl-carrier-protein] synthase I: fabF_2, fabF_3, fabB; 3-oxoacyl-[acyl-carrier-protein] synthase II: fabF_1.
3. 3-Ketoglutaryl-[acp] methyl ester <=> 3-Hydroxyglutaryl-[acp] methyl ester. 3-Ketoglutaryl-[acp] methyl ester + NADPH + H+ <=> 3-Hydroxyglutaryl-[acp] methyl ester + NADP+ (R10116, EC 1.1.1.100). Catalysed by 3-oxoacyl-[acyl-carrier protein] reductase: fabG_1, fabG_2.
4. 3-Hydroxyglutaryl-[acp] methyl ester <=> Enoylglutaryl-[acp] methyl ester. 3-Hydroxyglutaryl-[acp] methyl ester <=> Enoylglutaryl-[acp] methyl ester + H2O (R10117, EC 4.2.1.59). Catalysed by 3-hydroxyacyl-[acyl-carrier-protein] dehydratase: fabZ.
5. Enoylglutaryl-[acp] methyl ester <=> Glutaryl-[acp] methyl ester. Enoylglutaryl-[acp] methyl ester + NADPH + H+ <=> Glutaryl-[acp] methyl ester + NADP+ (R10118, EC 1.3.1.10). Catalysed by enoyl-[acyl-carrier protein] reductase I: fabI.
6. Glutaryl-[acp] methyl ester <=> 3-Ketopimeloyl-[acp] methyl ester. Glutaryl-[acp] methyl ester + Malonyl-[acyl-carrier protein] <=> 3-Ketopimeloyl-[acp] methyl ester + CO2 + Acyl-carrier protein (R10119, EC 2.3.1.179, 2.3.1.41). Catalysed by 3-oxoacyl-[acyl-carrier-protein] synthase I: fabF_2, fabF_3, fabB; 3-oxoacyl-[acyl-carrier-protein] synthase II: fabF_1.
7. 3-Ketopimeloyl-[acp] methyl ester <=> 3-Hydroxypimeloyl-[acp] methyl ester. 3-Ketopimeloyl-[acp] methyl ester + NADPH + H+ <=> 3-Hydroxypimeloyl-[acp] methyl ester + NADP+ (R10120, EC 1.1.1.100). Catalysed by 3-oxoacyl-[acyl-carrier protein] reductase: fabG_1, fabG_2.
8. 3-Hydroxypimeloyl-[acp] methyl ester <=> Enoylpimeloyl-[acp] methyl ester. 3-Hydroxypimeloyl-[acp] methyl ester <=> Enoylpimeloyl-[acp] methyl ester + H2O (R10121, EC 4.2.1.59). Catalysed by 3-hydroxyacyl-[acyl-carrier-protein] dehydratase: fabZ.
9. Enoylpimeloyl-[acp] methyl ester <=> Pimeloyl-[acyl-carrier protein] methyl ester. Enoylpimeloyl-[acp] methyl ester + NADPH + H+ <=> Pimeloyl-[acyl-carrier protein] methyl ester + NADP+ (R10122, EC 1.3.1.10). Catalysed by enoyl-[acyl-carrier protein] reductase I: fabI.
10. Pimeloyl-[acyl-carrier protein] methyl ester <=> Pimeloyl-[acyl-carrier protein]. Pimeloyl-[acyl-carrier protein] methyl ester + H2O <=> Pimeloyl-[acyl-carrier protein] + Methanol (R09725, EC 3.1.1.85). Catalysed by pimeloyl-[acyl-carrier protein] methyl ester esterase: NCTC3438_02126.

## Reaction sequence 14
1. Chorismate <=> Isochorismate (R01717, EC 5.4.4.2). Catalysed by menaquinone-specific isochorismate synthase: menF_1 (NCTC3438_01957).
2. Isochorismate <=> 2-Succinyl-5-enolpyruvyl-6-hydroxy-3-cyclohexene-1-carboxylate. Isochorismate + 2-Oxoglutarate <=> 2-Succinyl-5-enolpyruvyl-6-hydroxy-3-cyclohexene-1-carboxylate + CO2 (R08165, EC 2.2.1.9). Catalysed by 2-succinyl-5-enolpyruvyl-6-hydroxy-3-cyclohexene-1-carboxylate synthase: menD (NCTC3438_01959).
3. 2-Succinyl-5-enolpyruvyl-6-hydroxy-3-cyclohexene-1-carboxylate <=> (1R,6R)-6-Hydroxy-2-succinylcyclohexa-2,4-diene-1-carboxylate. 2-Succinyl-5-enolpyruvyl-6-hydroxy-3-cyclohexene-1-carboxylate <=> (1R,6R)-6-Hydroxy-2-succinylcyclohexa-2,4-diene-1-carboxylate + Pyruvate (R08166, EC 4.2.99.20). Catalysed by 2-succinyl-6-hydroxy-2,4-cyclohexadiene-1-carboxylate synthase: menH (NCTC3438_01960).
4. (1R,6R)-6-Hydroxy-2-succinylcyclohexa-2,4-diene-1-carboxylate <=> 2-Succinylbenzoate. 2-Succinylbenzoate + H2O <=> (1R,6R)-6-Hydroxy-2-succinylcyclohexa-2,4-diene-1-carboxylate (R04031, EC 4.2.1.113). Catalysed by o-succinylbenzoate synthase: menC (NCTC3438_00053).
5. 2-Succinylbenzoate <=> 2-Succinylbenzoyl-CoA. ATP + 2-Succinylbenzoate + CoA <=> AMP + Diphosphate + 2-Succinylbenzoyl-CoA (R04030, EC 6.2.1.26). Catalysed by o-succinylbenzoate---CoA ligase: menE_2 (NCTC3438_01127).
6. 2-Succinylbenzoyl-CoA <=> 1,4-Dihydroxy-2-naphthoyl-CoA. 2-Succinylbenzoyl-CoA <=> 1,4-Dihydroxy-2-naphthoyl-CoA + H2O (R07263, EC 4.1.3.36). Catalysed by naphthoate synthase: menB (NCTC3438_00057).
7. 1,4-Dihydroxy-2-naphthoyl-CoA <=> 1,4-Dihydroxy-2-naphthoate. 1,4-Dihydroxy-2-naphthoyl-CoA + H2O <=> 1,4-Dihydroxy-2-naphthoate + CoA (R07262, EC 3.1.2.28). Catalysed by 1,4-dihydroxy-2-naphthoyl-CoA hydrolase: NCTC3438_01648.
8. 1,4-Dihydroxy-2-naphthoate + all-trans-Polyprenyl diphosphate <=> Demethylmenaquinol. all-trans-Polyprenyl diphosphate + 1,4-Dihydroxy-2-naphthoate <=> Demethylmenaquinol + Diphosphate + CO2 (R10757, EC 2.5.1.74). Catalysed by 1,4-dihydroxy-2-naphthoate polyprenyltransferase: menA (NCTC3438_00810).
9. Demethylmenaquinol <=> Menaquinol. Demethylmenaquinol + S-Adenosyl-L-methionine <=> Menaquinol + S-Adenosyl-L-homocysteine (R09736, EC 2.1.1.163). Catalysed by demethylmenaquinone methyltransferase / 2-methoxy-6-polyprenyl-1,4-benzoquinol methylase: ubiE (NCTC3438_00813).

## Reaction sequence 15
1. Chorismate <=> 4-Hydroxybenzoate. 4-Hydroxybenzoate + Pyruvate <=> Chorismate (R01302, EC 4.1.3.40). Catalysed by chorismate lyase: ubiC (NCTC3438_00671).
2. 4-Hydroxybenzoate + all-trans-Polyprenyl diphosphate <=> 4-Hydroxy-3-polyprenylbenzoate. all-trans-Polyprenyl diphosphate + 4-Hydroxybenzoate <=> 4-Hydroxy-3-polyprenylbenzoate + Diphosphate (R05000, EC 2.5.1.39). Catalysed by 4-hydroxybenzoate polyprenyltransferase: ubiA (NCTC3438_02157).
3. 4-Hydroxy-3-polyprenylbenzoate <=> 2-Polyprenylphenol. 2-Polyprenylphenol + CO2 <=> 4-Hydroxy-3-polyprenylbenzoate (R04985, EC 4.1.1.98). Catalysed by 4-hydroxy-3-polyprenylbenzoate decarboxylase: ubiD (NCTC3438_01741); flavin prenyltransferase: pad1 (NCTC3438_01491).
4. 2-Polyprenylphenol <=> 2-Polyprenyl-6-hydroxyphenol. 2-Polyprenylphenol + NADPH + H+ + Oxygen <=> 2-Polyprenyl-6-hydroxyphenol + NADP+ + H2O (R08768, EC 1.14.13.240). Catalysed by 2-polyprenylphenol 6-hydroxylase: ubiF_1 (NCTC3438_00067).
5. 2-Polyprenyl-6-hydroxyphenol <=> 2-Polyprenyl-6-methoxyphenol. 2-Polyprenyl-6-hydroxyphenol + S-Adenosyl-L-methionine <=> 2-Polyprenyl-6-methoxyphenol + S-Adenosyl-L-homocysteine (R08769, EC 2.1.1.222). Catalysed by 2-polyprenyl-6-hydroxyphenyl methylase / 3-demethylubiquinone-9 3-methyltransferase: ubiG_2 (NCTC3438_01121).
6. 2-Polyprenyl-6-methoxyphenol <=> 2-Methoxy-6-all-trans-polyprenyl-1,4-benzoquinol. 2-Polyprenyl-6-methoxyphenol + Oxygen <=> 2-Methoxy-6-all-trans-polyprenyl-1,4-benzoquinol + H2O (R12658, EC 1.14.13.-). Catalysed by 2-octaprenyl-6-methoxyphenol hydroxylase: ubiH (NCTC3438_00066).
7. 2-Methoxy-6-all-trans-polyprenyl-1,4-benzoquinol <=> 5-Methoxy-2-methyl-3-(all-trans-polyprenyl)benzene-1,4-diol. S-Adenosyl-L-methionine + 2-Methoxy-6-all-trans-polyprenyl-1,4-benzoquinol <=> S-Adenosyl-L-homocysteine + 5-Methoxy-2-methyl-3-(all-trans-polyprenyl)benzene-1,4-diol (R09737, EC 2.1.1.201). Catalysed by demethylmenaquinone methyltransferase / 2-methoxy-6-polyprenyl-1,4-benzoquinol methylase: ubiE.
8. 5-Methoxy-2-methyl-3-(all-trans-polyprenyl)benzene-1,4-diol <=> 3-Demethylubiquinol. 5-Methoxy-2-methyl-3-(all-trans-polyprenyl)benzene-1,4-diol + Reduced acceptor + Oxygen <=> 3-Demethylubiquinol + Acceptor + H2O (R12067, EC 1.14.99.60). Catalysed by 3-demethoxyubiquinol 3-hydroxylase: ubiF_2 (NCTC3438_01079).
9. 3-Demethylubiquinol <=> Ubiquinol. S-Adenosyl-L-methionine + 3-Demethylubiquinol <=> S-Adenosyl-L-homocysteine + Ubiquinol (R12657, EC 2.1.1.64). Catalysed by 2-polyprenyl-6-hydroxyphenyl methylase / 3-demethylubiquinone-9 3-methyltransferase: ubiG_2.

## Reaction sequence 16
1. ADP <=> dADP. dADP + Thioredoxin disulfide + H2O <=> Thioredoxin + ADP (R02017, EC 1.17.4.1). Catalysed by ribonucleoside-diphosphate reductase alpha chain: nrdA (NCTC3438_01324); ribonucleoside-diphosphate reductase beta chain: nrdB (NCTC3438_01293).
2. dADP <=> dATP. ATP + dADP <=> ADP + dATP (R01137, EC 2.7.4.6). Catalysed by nucleoside-diphosphate kinase: ndk (NCTC3438_01999).
3. New starting compound: GDP <=> dGDP. dGDP + Thioredoxin disulfide + H2O <=> GDP + Thioredoxin (R02019, EC 1.17.4.1). Catalysed by ribonucleoside-diphosphate reductase alpha chain: nrdA; ribonucleoside-diphosphate reductase beta chain: nrdB.
4. dGDP <=> dGTP. ATP + dGDP <=> ADP + dGTP (R01857, EC 2.7.4.6). Catalysed by nucleoside-diphosphate kinase: ndk.
5. New starting compound: CDP <=> dCDP. dCDP + Thioredoxin disulfide + H2O <=> Thioredoxin + CDP (R02024, EC 1.17.4.1). Catalysed by ribonucleoside-diphosphate reductase alpha chain: nrdA; ribonucleoside-diphosphate reductase beta chain: nrdB.
6. dCDP <=> dCTP. ATP + dCDP <=> ADP + dCTP (R02326, EC 2.7.4.6). Catalysed by nucleoside-diphosphate kinase: ndk.
7. New starting compound: UDP <=> dUDP. dUDP + Thioredoxin disulfide + H2O <=> Thioredoxin + UDP (R02018, EC 1.17.4.1). Catalysed by ribonucleoside-diphosphate reductase alpha chain: nrdA; ribonucleoside-diphosphate reductase beta chain: nrdB.
8. dUDP <=> dUTP. ATP + dUDP <=> ADP + dUTP (R02331, EC 2.7.4.6). Catalysed by nucleoside-diphosphate kinase: ndk.

## Reaction sequence 17
1. Oxaloacetate <=> Phosphoenolpyruvate. ATP + Oxaloacetate <=> ADP + Phosphoenolpyruvate + CO2 (R00341, EC 4.1.1.49). Catalysed by phosphoenolpyruvate carboxykinase (ATP): pckA (NCTC3438_00148).
2. Phosphoenolpyruvate <=> 2-Phospho-D-glycerate. Reaction R00658 (eno), as in step 9 of reaction sequence 9.
3. 2-Phospho-D-glycerate <=> 3-Phospho-D-glycerate. Reaction R01518 (gpmA), as in step 8 of reaction sequence 9.
4. 3-Phospho-D-glycerate <=> 3-Phospho-D-glyceroyl phosphate. Reaction R01512 (pgk), as in step 7 of reaction sequence 9.
5. 3-Phospho-D-glyceroyl phosphate <=> D-Glyceraldehyde 3-phosphate. Reaction R01061 (gapA), as in step 6 of reaction sequence 9.
6. D-Glyceraldehyde 3-phosphate <=> Glycerone phosphate. Reaction R01015 (tpiA), as in step 5 of reaction sequence 9.
7. Glycerone phosphate + D-Glyceraldehyde 3-phosphate <=> D-Fructose 1,6-bisphosphate. Reaction R01068 (fbaA), as in step 4 of reaction sequence 9.
8. D-Fructose 1,6-bisphosphate <=> D-Fructose 6-phosphate. D-Fructose 1,6-bisphosphate + H2O <=> D-Fructose 6-phosphate + Orthophosphate (R00762, EC 3.1.3.11). Catalysed by fructose-1,6-bisphosphatase II: glpX (NCTC3438_00366); fructose-1,6-bisphosphatase I: fbp (NCTC3438_01861).

## Reaction sequence 18
1. GTP <=> Formamidopyrimidine nucleoside triphosphate. Reaction R00428 (folE), as in step 1 of reaction sequence 2.
2. Formamidopyrimidine nucleoside triphosphate <=> 2,5-Diaminopyrimidine nucleoside triphosphate. Reaction R05046 (folE), as in step 2 of reaction sequence 2.
3. 2,5-Diaminopyrimidine nucleoside triphosphate <=> 2,5-Diamino-6-(5'-triphosphoryl-3',4'-trihydroxy-2'-oxopentyl)-amino-4-oxopyrimidine. Reaction R05048 (folE), as in step 3 of reaction sequence 2.
4. 2,5-Diamino-6-(5'-triphosphoryl-3',4'-trihydroxy-2'-oxopentyl)-amino-4-oxopyrimidine <=> 7,8-Dihydroneopterin 3'-triphosphate. Reaction R04639 (folE), as in step 4 of reaction sequence 2.
5. 7,8-Dihydroneopterin 3'-triphosphate <=> 6-Carboxy-5,6,7,8-tetrahydropterin. 7,8-Dihydroneopterin 3'-triphosphate + H2O <=> 6-Carboxy-5,6,7,8-tetrahydropterin + Acetaldehyde + Triphosphate (R09959, EC 4.1.2.50). Catalysed by 6-pyruvoyltetrahydropterin/6-carboxytetrahydropterin synthase: queD (NCTC3438_01934).
6. 6-Carboxy-5,6,7,8-tetrahydropterin <=> 7-Carboxy-7-carbaguanine. 6-Carboxy-5,6,7,8-tetrahydropterin <=> 7-Carboxy-7-carbaguanine + Ammonia (R10002, EC 4.3.99.3). Catalysed by 7-carboxy-7-deazaguanine synthase: queE (NCTC3438_01933).
7. 7-Carboxy-7-carbaguanine <=> 7-Cyano-7-carbaguanine. 2 ATP + Ammonia + 7-Carboxy-7-carbaguanine <=> 2 AMP + 2 Diphosphate + 7-Cyano-7-carbaguanine (R09978, EC 6.3.4.20). Catalysed by 7-cyano-7-deazaguanine synthase: queC (NCTC3438_01935).
8. 7-Cyano-7-carbaguanine <=> 7-Aminomethyl-7-carbaguanine. 7-Aminomethyl-7-carbaguanine + 2 NADP+ <=> 7-Cyano-7-carbaguanine + 2 NADPH + 2 H+ (R07605, EC 1.7.1.13). Catalysed by 7-cyano-7-deazaguanine reductase: queF (NCTC3438_01431).

## Reaction sequence 19
1. Phosphoenolpyruvate + D-Erythrose 4-phosphate <=> 2-Dehydro-3-deoxy-D-arabino-heptonate 7-phosphate. Phosphoenolpyruvate + D-Erythrose 4-phosphate + H2O <=> 2-Dehydro-3-deoxy-D-arabino-heptonate 7-phosphate + Orthophosphate (R01826, EC 2.5.1.54). Catalysed by 3-deoxy-7-phosphoheptulonate synthase: aroF (NCTC3438_01406), aroG (NCTC3438_01556).
2. 2-Dehydro-3-deoxy-D-arabino-heptonate 7-phosphate <=> 3-Dehydroquinate. 2-Dehydro-3-deoxy-D-arabino-heptonate 7-phosphate <=> 3-Dehydroquinate + Orthophosphate (R03083, EC 4.2.3.4). Catalysed by 3-dehydroquinate synthase: aroB (NCTC3438_02140).
3. 3-Dehydroquinate <=> 3-Dehydroshikimate. 3-Dehydroquinate <=> 3-Dehydroshikimate + H2O (R03084, EC 4.2.1.10). Catalysed by 3-dehydroquinate dehydratase II: aroQ (NCTC3438_00052).
4. 3-Dehydroshikimate <=> Shikimate. Shikimate + NADP+ <=> 3-Dehydroshikimate + NADPH + H+ (R02413, EC 1.1.1.25). Catalysed by shikimate dehydrogenase: aroE (NCTC3438_00381).
5. Shikimate <=> Shikimate 3-phosphate. ATP + Shikimate <=> ADP + Shikimate 3-phosphate (R02412, EC 2.7.1.71). Catalysed by shikimate kinase: aroK (NCTC3438_02139).
6. Shikimate 3-phosphate <=> 5-O-(1-Carboxyvinyl)-3-phosphoshikimate. Phosphoenolpyruvate + Shikimate 3-phosphate <=> Orthophosphate + 5-O-(1-Carboxyvinyl)-3-phosphoshikimate (R03460, EC 2.5.1.19). Catalysed by 3-phosphoshikimate 1-carboxyvinyltransferase: aroA (NCTC3438_01888).
7. 5-O-(1-Carboxyvinyl)-3-phosphoshikimate <=> Chorismate. 5-O-(1-Carboxyvinyl)-3-phosphoshikimate <=> Chorismate + Orthophosphate (R01714, EC 4.2.3.5). Catalysed by chorismate synthase: aroC (NCTC3438_01129).

## Reaction sequence 20
1. D-Fructose 6-phosphate <=> D-Glucosamine 6-phosphate. L-Glutamine + D-Fructose 6-phosphate <=> L-Glutamate + D-Glucosamine 6-phosphate (R00768, EC 2.6.1.16). Catalysed by glutamine---fructose-6-phosphate transaminase (isomerizing): glmS (NCTC3438_00477).
2. D-Glucosamine 6-phosphate <=> alpha-D-Glucosamine 1-phosphate. alpha-D-Glucosamine 1-phosphate <=> D-Glucosamine 6-phosphate (R02060, EC 5.4.2.10). Catalysed by phosphoglucosamine mutase: glmM (NCTC3438_01638).
3. alpha-D-Glucosamine 1-phosphate <=> N-Acetyl-alpha-D-glucosamine 1-phosphate. Acetyl-CoA + alpha-D-Glucosamine 1-phosphate <=> CoA + N-Acetyl-alpha-D-glucosamine 1-phosphate (R05332, EC 2.3.1.157). Catalysed by bifunctional UDP-N-acetylglucosamine pyrophosphorylase / glucosamine-1-phosphate N-acetyltransferase: glmU (NCTC3438_00420).
4. N-Acetyl-alpha-D-glucosamine 1-phosphate <=> UDP-N-acetyl-alpha-D-glucosamine. UTP + N-Acetyl-alpha-D-glucosamine 1-phosphate <=> Diphosphate + UDP-N-acetyl-alpha-D-glucosamine (R00416, EC 2.7.7.23). Catalysed by bifunctional UDP-N-acetylglucosamine pyrophosphorylase / glucosamine-1-phosphate N-acetyltransferase: glmU.
5. UDP-N-acetyl-alpha-D-glucosamine <=> UDP-N-acetyl-3-(1-carboxyvinyl)-D-glucosamine. Phosphoenolpyruvate + UDP-N-acetyl-alpha-D-glucosamine <=> UDP-N-acetyl-3-(1-carboxyvinyl)-D-glucosamine + Orthophosphate (R00660, EC 2.5.1.7). Catalysed by UDP-N-acetylglucosamine 1-carboxyvinyltransferase: murA (NCTC3438_01863).
6. UDP-N-acetyl-3-(1-carboxyvinyl)-D-glucosamine <=> UDP-N-acetylmuramate. UDP-N-acetylmuramate + NAD+ <=> UDP-N-acetyl-3-(1-carboxyvinyl)-D-glucosamine + NADH + H+ (R03191, EC 1.3.1.98). Catalysed by UDP-N-acetylmuramate dehydrogenase: murB (NCTC3438_00228). Alternatively: UDP-N-acetylmuramate + NADP+ <=> UDP-N-acetyl-3-(1-carboxyvinyl)-D-glucosamine + NADPH + H+ (R03192, EC 1.3.1.98). Catalysed by UDP-N-acetylmuramate dehydrogenase: murB.

## Reaction sequence 21
1. Chorismate <=> Anthranilate. Chorismate + Ammonia <=> Anthranilate + Pyruvate + H2O (R00985, EC 4.1.3.27). Catalysed by anthranilate synthase component I: trpE (NCTC3438_01201); anthranilate synthase component II: trpD_2 (NCTC3438_01200). Alternatively: Chorismate + L-Glutamine <=> Anthranilate + Pyruvate + L-Glutamate (R00986, EC 4.1.3.27). Catalysed by anthranilate synthase component I: trpE; anthranilate synthase component II: trpD_2.
2. Anthranilate <=> N-(5-Phospho-D-ribosyl)anthranilate. N-(5-Phospho-D-ribosyl)anthranilate + Diphosphate <=> Anthranilate + 5-Phospho-alpha-D-ribose 1-diphosphate (R01073, EC 2.4.2.18). Catalysed by anthranilate phosphoribosyltransferase: trpD_1 (NCTC3438_01198).
3. N-(5-Phospho-D-ribosyl)anthranilate <=> 1-(2-Carboxyphenylamino)-1-deoxy-D-ribulose 5-phosphate (R03509, EC 5.3.1.24). Catalysed by indole-3-glycerol phosphate synthase / phosphoribosylanthranilate isomerase: trpC (NCTC3438_01197).
4. 1-(2-Carboxyphenylamino)-1-deoxy-D-ribulose 5-phosphate <=> Indoleglycerol phosphate. 1-(2-Carboxyphenylamino)-1-deoxy-D-ribulose 5-phosphate <=> Indoleglycerol phosphate + CO2 + H2O (R03508, EC 4.1.1.48). Catalysed by indole-3-glycerol phosphate synthase / phosphoribosylanthranilate isomerase: trpC.
5. Indoleglycerol phosphate <=> L-Tryptophan. L-Serine + Indoleglycerol phosphate <=> L-Tryptophan + D-Glyceraldehyde 3-phosphate + H2O (R02722, EC 4.2.1.20). Catalysed by tryptophan synthase alpha chain: trpA (NCTC3438_01195); tryptophan synthase beta chain: trpB (NCTC3438_01196).

## Reaction sequence 22
1. UDP <=> dUDP. Reaction R02018 (nrdA, nrdB), as in step 7 of reaction sequence 16.
2. dUDP <=> dUTP. Reaction R02331 (ndk), as in step 8 of reaction sequence 16.
3. dUTP <=> dUMP. dUTP + H2O <=> dUMP + Diphosphate (R02100, EC 3.6.1.23). Catalysed by dUTP diphosphatase: dut (NCTC3438_00720).
4. dUMP <=> dTMP. dUMP + 5,10-Methylenetetrahydrofolate <=> Dihydrofolate + dTMP (R02101, EC 2.1.1.45). Catalysed by thymidylate synthase: thyA (NCTC3438_00958).
5. dTMP <=> dTDP. ATP + dTMP <=> ADP + dTDP (R02094, EC 2.7.4.9). Catalysed by dTMP kinase: tmk (NCTC3438_00586).
6. dTDP <=> dTTP. ATP + dTDP <=> ADP + dTTP (R02093, EC 2.7.4.6). Catalysed by nucleoside-diphosphate kinase: ndk.

## Reaction sequence 23
1. L-Glutamate <=> N-Acetyl-L-glutamate. Acetyl-CoA + L-Glutamate <=> CoA + N-Acetyl-L-glutamate (R00259, EC 2.3.1.1). Catalysed by amino-acid N-acetyltransferase: argA (NCTC3438_01383).
2. N-Acetyl-L-glutamate <=> N-Acetyl-L-glutamate 5-phosphate. ATP + N-Acetyl-L-glutamate <=> ADP + N-Acetyl-L-glutamate 5-phosphate (R02649, EC 2.7.2.8). Catalysed by acetylglutamate kinase: argB (NCTC3438_00933).
3. N-Acetyl-L-glutamate 5-phosphate <=> N-Acetyl-L-glutamate 5-semialdehyde. N-Acetyl-L-glutamate 5-semialdehyde + Orthophosphate + NADP+ <=> N-Acetyl-L-glutamate 5-phosphate + NADPH + H+ (R03443, EC 1.2.1.38). Catalysed by N-acetyl-gamma-glutamyl-phosphate reductase: argC (NCTC3438_00932).
4. N-Acetyl-L-glutamate 5-semialdehyde <=> N-Acetylornithine. N-Acetylornithine + 2-Oxoglutarate <=> N-Acetyl-L-glutamate 5-semialdehyde + L-Glutamate (R02283, EC 2.6.1.11). Catalysed by acetylornithine/N-succinyldiaminopimelate aminotransferase: argD_1, argD_2.
5. N-Acetylornithine <=> L-Ornithine. N-Acetylornithine + H2O <=> Acetate + L-Ornithine (R00669, EC 3.5.1.16). Catalysed by acetylornithine deacetylase: argE (NCTC3438_00931).

## Reaction sequence 24
1. IMP <=> Xanthosine 5'-phosphate. IMP + NAD+ + H2O <=> Xanthosine 5'-phosphate + NADH + H+ (R01130, EC 1.1.1.205). Catalysed by IMP dehydrogenase: guaB (NCTC3438_01164).
2. Xanthosine 5'-phosphate <=> GMP. ATP + Xanthosine 5'-phosphate + Ammonia <=> AMP + Diphosphate + GMP (R01230, EC 6.3.5.2). Catalysed by GMP synthase (glutamine-hydrolysing): guaA (NCTC3438_01166). Alternatively: ATP + Xanthosine 5'-phosphate + L-Glutamine + H2O <=> AMP + Diphosphate + GMP + L-Glutamate (R01231, EC 6.3.5.2). Catalysed by GMP synthase (glutamine-hydrolysing): guaA.
3. GMP <=> GDP. ATP + GMP <=> ADP + GDP (R00332, EC 2.7.4.8). Catalysed by guanylate kinase: gmk (NCTC3438_02049).
4. GDP <=> GTP. ATP + GDP <=> ADP + GTP (R00330, EC 2.7.4.6). Catalysed by nucleoside-diphosphate kinase: ndk.

## Reaction sequence 25
1. UMP <=> UDP. ATP + UMP <=> ADP + UDP (R00158, EC 2.7.4.22). Catalysed by uridylate kinase: pyrH (NCTC3438_00879).
2. UDP <=> UTP. ATP + UDP <=> ADP + UTP (R00156, EC 2.7.4.6). Catalysed by nucleoside-diphosphate kinase: ndk.

Name of this pathway: Metabolic pathways - Avibacterium volantium
KEGG pathway avt01100
